One subsystem of EMBL GEMs Acinetobacter radioresistens DSM 6976 NBRC 102413 CIP 103788, a genome-scale metabolic model of Acinetobacter radioresistens DSM 6976 NBRC 102413 CIP 103788: 10 reactions and 1 gene.
The model file names no subsystems; reactions are grouped by the subsystem or pathway that their identifiers have in BiGG, VMH, KEGG or MetaCyc, so a group may be only a fragment of its pathway.

1. 3 Hydroxyacyl ACPCoA Transacylase
   (R)-3-Hydroxydecanoyl-[acyl-carrier protein] + CoA <=> Acyl carrier protein + (R)-Hydroxydecanoyl-CoA  (cytosol)

2. 3 Hydroxyacyl ACPCoA Transacylase
   (R)-3-Hydroxydodecanoyl-[acyl-carrier protein] + CoA <=> Acyl carrier protein + (R)-3-Hydroxydodecanoyl-CoA  (cytosol)

3. 3 Hydroxyacyl ACPCoA Transacylase
   (R)-3-Hydroxytetradecanoyl-[acyl-carrier protein] + CoA <=> Acyl carrier protein + (R)-3-hydroxytetradecanoyl-coa  (cytosol)

4. 3 Hydroxyacyl ACPCoA Transacylase
   (R)-3-Hydroxyhexanoyl-[acyl-carrier protein] + CoA <=> Acyl carrier protein + (R)-Hydroxyhexanoyl-CoA  (cytosol)

5. 3 Hydroxyacyl ACPCoA Transacylase
   (R)-3-Hydroxyoctanoyl-[acyl-carrier protein] + CoA <=> Acyl carrier protein + (R)-Hydroxyoctanoyl-CoA  (cytosol)

6. 3R  3 Hydroxyacyl CoANADP oxidoreductase, EC 1.1.1.36
   3-Oxooctanoyl-CoA + H+ + NADPH <=> NADP+ + (R)-Hydroxyoctanoyl-CoA  (cytosol)
   Genes: WP_005027517.1

7. 3R  3 Hydroxyacyl CoANADP oxidoreductase, EC 1.1.1.36
   3-Oxohexanoyl-CoA + H+ + NADPH <=> NADP+ + (R)-Hydroxyhexanoyl-CoA  (cytosol)
   Genes: WP_005027517.1

8. 3R  3 Hydroxyacyl CoANADP oxidoreductase, EC 1.1.1.36
   3-Oxotetradecanoyl-CoA + H+ + NADPH <=> NADP+ + (R)-3-hydroxytetradecanoyl-coa  (cytosol)
   Genes: WP_005027517.1

9. R  Hydroxyacyl CoANADP oxidoreductase
   3-Oxododecanoyl-CoA + H+ + NADPH <=> NADP+ + (R)-3-Hydroxydodecanoyl-CoA  (cytosol)
   Genes: WP_005027517.1

10. 3R  3 Hydroxyacyl CoANADP oxidoreductase, EC 1.1.1.36
   3-Oxodecanoyl-CoA + H+ + NADPH <=> NADP+ + (R)-Hydroxydecanoyl-CoA  (cytosol)
   Genes: WP_005027517.1

Subsystem: PHAs Metabolism